L-asparagine biosynthesis III (tRNA-dependent) in an organism or community that the file does not name
Subsystem of L_lactis_310 (DriesClose/Validation-PaRMMoSaHN), a genome-scale metabolic model of an organism or community that the file does not name. It holds 5 reactions and 7 genes.

1. L-Glutamine amidohydrolase (rxn00189_c0), EC 3.5.1.38, 3.5.1.2
   H2O + L-Glutamine → L-Glutamate + NH3  (cytosol)
   Genes: MAHDIM_06835 and MAHDIM_08320
   KEGG R00256; MetaNetX MNXR100030

2. D-Glutamine amidohydrolase (rxn01153_c0), EC 3.5.1.38, 3.5.1.2
   H2O + D-Glutamine → NH3 + D-Glutamate  (cytosol)
   Genes: MAHDIM_06835 and MAHDIM_08320
   KEGG R01579; MetaNetX MNXR107063

3. L-Aspartate:tRNA(Asp) ligase (AMP-forming) (rxn06936_c0), EC 6.1.1.23
   ATP + L-Aspartate + tRNA(Asp) ⇌ PPi + H+ + AMP + L-Aspartyl-tRNA(Asp)  (cytosol)
   Genes: MAHDIM_10400 or MAHDIM_11330
   KEGG R05577; MetaNetX MNXR96101

4. L-Aspartate:tRNAAsn ligase (AMP-forming) (rxn06433_c0), EC 6.1.1.23
   ATP + L-Aspartate + tRNA(Asn) → PPi + H+ + AMP + Asp-tRNA(Asn)  (cytosol)
   Genes: MAHDIM_10400 or MAHDIM_11330
   KEGG R03647; MetaNetX MNXR96102

5. asparaginyl-tRNA synthase (glutamine-hydrolysing) (rxn90115_c0), EC 6.3.5.6
   2 H2O + ATP + L-Glutamine + Asp-tRNA(Asn) → Phosphate + 2 H+ + ADP + L-Glutamate + L-Asparagine + tRNA(Asn)  (cytosol)
   Genes: (MAHDIM_01415 or MAHDIM_01435) and MAHDIM_01425